# Nucleotide excision repair - Escherichia coli W
KEGG pathway elw03420
Organism: Escherichia coli W (Prokaryotes > Bacteria > Enterobacteria > Escherichia)
Genes are placed on KEGG's reference pathway by orthology. The organism may not use every step.
Class: Genetic Information Processing > Replication and repair

[Genes]
- mfd (ECW_m1222): transcription-repair coupling factor [K03723; EC 5.6.2.4]
- uvrA (ECW_m4423): ATPase and DNA damage recognition protein of nucleotide excision repair excinuclease UvrABC [K03701]
- uvrB (ECW_m0834): excinulease of nucleotide excision repair, DNA damage recognition component [K03702]
- uvrC (ECW_m2087): excinuclease UvrABC, endonuclease subunit [K03703]
- uvrD (ECW_m4114): DNA-dependent ATPase I and helicase II [K03657; EC 5.6.2.4]
- ECW_m3937: hypothetical protein [K03657; EC 5.6.2.4]
- polA (ECW_m4164): DNA polymerase I [K02335; EC 2.7.7.7]
- ligA (ECW_m2640): DNA ligase, NAD(+)-dependent [K01972; EC 6.5.1.2]
- ligB (ECW_m3923): DNA ligase, NAD(+)-dependent [K01972; EC 6.5.1.2]
